Exchange/demand reaction in Escherichia coli KTE68
Subsystem of AGORA2 Escherichia coli KTE68, a genome-scale metabolic model of Escherichia coli KTE68, version 2.01. It holds 584 reactions and 115 genes.

1. Demand for ATP, Cytosolic
   ATP + H2O => ADP + H+ + phosphate  (cytosol)

2. DNA replication
   => DNA replication  (cytosol)
   Genes: unknown gene and A1U9_RS05140 and (WP_001309471.1 or A1U9_RS14720) and A1U9_RS24480 and unknown genes and A1U9_RS20975 and (A1U9_RS09410 or WP_001281251.1) and (WP_000059111.1 or A1U9_RS01435) and A1U9_RS00930 and A1U9_RS17065 and A1U9_RS08605 and (WP_000072065.1 or A1U9_RS01450) and unknown genes and A1U9_RS23425 and A1U9_RS00345 and (WP_000126681.1 or WP_000290834.1 or A1U9_RS19910 or A1U9_RS20220) and A1U9_RS01440 and A1U9_RS05190 and (WP_000833618.1 or A1U9_RS04975 or WP_000918827.1)

3. Protein biosynthesis
   => Protein biosynthesis  (cytosol)
   Genes: A1U9_RS03580 and A1U9_RS08640 and A1U9_RS04135 and A1U9_RS03560 and A1U9_RS03590 and A1U9_RS03585 and A1U9_RS03540 and A1U9_RS03555 and A1U9_RS04130 and A1U9_RS01835 and (A1U9_RS03635 or A1U9_RS25335) and A1U9_RS12650 and A1U9_RS03530 and A1U9_RS03940 and A1U9_RS04980 and A1U9_RS00115 and A1U9_RS07655 and A1U9_RS03620 and A1U9_RS03595 and A1U9_RS03625 and A1U9_RS17825 and A1U9_RS03565 and A1U9_RS12660 and A1U9_RS03600 and A1U9_RS03305 and A1U9_RS21890 and A1U9_RS11855 and A1U9_RS01830 and A1U9_RS19215 and A1U9_RS03575 and A1U9_RS04235 and A1U9_RS17045 and A1U9_RS03525 and A1U9_RS21030 and A1U9_RS03660 and unknown gene and A1U9_RS13050 and A1U9_RS03935 and A1U9_RS00110 and A1U9_RS07670 and A1U9_RS19210 and A1U9_RS00120 and A1U9_RS10250 and (WP_000004443.1 or A1U9_RS03695) and A1U9_RS08115 and A1U9_RS18950 and A1U9_RS01430 and (A1U9_RS25330 or A1U9_RS00340) and A1U9_RS12655 and A1U9_RS23415 and A1U9_RS24200 and A1U9_RS21715 and unknown gene and A1U9_RS11905 and A1U9_RS03490 and A1U9_RS07270 and A1U9_RS02215 and unknown gene and A1U9_RS17835 and A1U9_RS02220 and A1U9_RS19225 and A1U9_RS03605 and A1U9_RS12640 and A1U9_RS03535 and A1U9_RS03545 and A1U9_RS03495 and A1U9_RS03615 and A1U9_RS03640 and A1U9_RS17140 and A1U9_RS03610 and A1U9_RS03650 and unknown gene and A1U9_RS03550 and A1U9_RS03645 and A1U9_RS12645 and (A1U9_RS06235 or A1U9_RS19580) and A1U9_RS03570

4. RNA transcription
   => RNA transcription  (cytosol)
   Genes: (WP_000239730.1 or A1U9_RS01425) and (A1U9_RS04215 or WP_001031055.1) and A1U9_RS08945 and A1U9_RS05025 and A1U9_RS03655 and A1U9_RS07665 and (WP_000437371.1 or A1U9_RS04970) and A1U9_RS00105 and unknown gene and A1U9_RS07850 and unknown genes and A1U9_RS00100

Boundary reactions, cytosol, leaves the system: 4-Hydroxy-benzyl alcohol; 5-deoxyribose; 5-Methylthio-D-ribose; S-Adenosyl-4-methylthio-2-oxobutanoate; glycolaldehyde; Hydroquinone; Sodium; Biotin; 5-Deoxyadenosine; glycine betaine; KDO(2)-lipid IV(A) with laurate; teichuronic acid (GlcA + GalNac, 45 repeating unit); [ThiS protein].

Boundary reactions, cytosol, both ways: 4,5-dihydroxy-2,3-pentanedione; Produced biomass; 5,6-Dimethylbenzimidazole; Sulfur; Thiocarboxy-[ThiS protein].

Boundary reactions, extracellular space, both ways: 1,5-Diaminopentane; 1-hydroxy S-ibuprofen; 1-hydroxy S-ibuprofen-glucuronide; 1-OH-midazolam-glucuronide; 1-OH-midazolam; 2-Dehydro-3-deoxy-D-gluconate; 2-Demethylmenaquinone 8; 2-hydroxy-atorvastatin-acid / ortho-hydroxy-atorvastatin acid; 2-hydroxy-atorvastatin-acyl-glucuronide; 2-hydroxy-atorvastatin-lactone / ortho-hydroxy-atorvastatin lactone; 2-hydroxy-atorvastatin-lactone-glucuronide; 2-hydroxy-S-ibuprofen; 2-hydroxy S-ibuprofen-glucuronide; 2-Oxobutanoate; 2-Hydroxycarbamazepine; 2-Hydroxy Carbamazepine Glucuronide; 2-Hydroxymetronidazole; 2-Hydroxymetronidazole Glucuronide; (3,4-dihydroxyphenyl)acetate; L-dopa; 3-hydroxy S-ibuprofen; 3-hydroxy S-ibuprofen-glucuronide; 3-Hydroxyphenylacetate; 3-methoxy-acetaminophen; 3-Hydroxycarbamazepine; 3-Hydroxy Carbamazepine Glucuronide; 3-Hydroxydesloratadine; 3-Hydroxydesloratadine Glucuronide; 3-Hydroxy N-Desethylamiodarone (3-Hydroxy_MDEA) (M8); 3-Hydroxy N-Desethylamiodarone Glucuronide (3-Hydroxy_MDEA_Glc) (M15); 3-Hydroxymorphinan; 3-Hydroxymorphinan O-Glucuronide; 4-Aminobutanoate; 4-Aminobenzoate; 4-Dehydroxytempol; 4-Dehydroxytempol 1-O-Glucuronide; 4-OH-midazolam-glucuronide; 4-Hydroxydiclofenac; 4-Hydroxydiclofenac Glucuronide; 4-Hydroxybenzyl Ketoprofen; 4-Hydroxybenzyl Ketoprofen Glucuronide; 4-Hydroxy Levamisole (M1); 4-Hydroxy Levamisole Glucuronide; 4-Hydroxymethamphetamine; 4-Hydroxymethamphetamine Glucuronide; 4-Hydroxypropanolol; 4-Hydroxypropranolol Glucuronide; 4-Hydroxytriazolam; 4-Hydroxy Triazolam Glucuronide; 4-Hydroxyvoriconazole; 4-Hydroxyvoriconazole Glucuronide; 4-OH-midazolam; 5-Aminosalicylic Acid (Mesalamine); 5-Fluorouracil; 5-Methyltetrahydrofolate; 5-Hydroxy-Sulfapyridine; 5-Hydroxy-Sulfapyridine-O-Glucuronide; 5-hydroxy-fluvastatin; 5-hydroxy-fluvastatin-glucuronide; 6-beta-OH-gliclazide; 6-beta-OH-gliclazide-glucuronide; 6-hydroxy-fluvastatin; 6-hydroxy-fluvastatin-glucuronide; 7-Aminoclonazepam; 7-beta-OH-gliclazide; 7-beta-OH-gliclazide-glucuronide; 7-Dehydrochenodeoxycholate; 3alpha,12alpha-Dihydroxy-7-oxo-5beta-cholanate; 7-hydroxy-Efavirenz; 7-hydroxy-Efavirenz Glucuronide; 8,14-Dihydroxyefavirenz; 8,14-Dihydroxyefavirenz Glucuronide; 8-hydroxy-Efavirenz; 8-hydroxy-Efavirenz Glucuronide; chenodeoxycholate; L-cysteate(1-); N-Hydroxylated Phenacetin; N-Hydroxylated Phenacetin Glucuronide; R-6-Hydroxywarfarin; R-6-Hydroxywarfarin Glucuronate; R-7-Hydroxywarfarin; R-7-Hydroxy Warfarin Glucuronate; R-8-Hydroxywarfarin; R-8-Hydroxywarfarin Glucuronate; S-4-Hydroxywarfarin; S-4-Hydroxywarfarin Glucuronate; S-6-Hydroxywarfarin; S-6-Hydroxywarfarin Glucuronate; Acetate; N-Acetyl-5-Aminosalicylic Acid; Acetyl 4-Aminobenzoylglycine; Acetyl 4-Aminobenzoylglycine Glucuronide; Acetoacetate; Acetaldehyde; N-acetyl-D-glucosamine; N-Acetylisoniazid; acetaminophen/ paracetamol; Acetaminophen Glucuronide; Acetaminophen glucuronide; Adenosine; Adenosylcobalamin; 2-Oxoglutarate; D-alanine; L-alanine; L-alanyl-L-aspartate; L-alanyl-L-glutamine; L-alanyl-L-glutamate; L-alanylglycine; L-alanyl-L-histidine; L-alanyl-L-leucine; L-alanyl-L-threonine; Allantoin; 4-Hydroxyalprazolam; 4-Hydroxyalprazolam Glucuronide; Alpha-Hydroxyalprazolam; Alpha-Hydroxyalprazolam Glucuronide; Desmethylalfentanil (AM14); Desmethylalfentanil Glucuronide (AM14 Glucuronide); AM1c (cyclosporine); AM1c-glucuronide (cyclosporine); N-(4-Hydroxyphenyl)Propanamide (AM5); N-(4-Hydroxyphenyl)Propanamide Glucuronide (AM5 Glucuronide); Desmethylnoralfentanil (AM6); Desmethylnoralfentanil Glucuronide (AM6 Glucuronide); Amiodarone; Carboxylamiodarone (M12); Carboxylamiodarone Glucuronide (M19); Amiodarone Glucuronide (M16); 4-Aminobenzoylglycine; 4-Aminobenzoylglycine Glucuronide; Oxidation Product Of M3 M6; Amantadine M6 Glucuronide; 7-Amino Nitrozepam; L-arabinose; Arbutin; L-arginine; L-asparagine; arsenite; arsenate; L-aspartate; atorvastatin-acid; atorvastatin-acyl-glucuronide / G2; atorvastatin-ether-glucuronide -G1; atorvastatin-lactone; atorvastatin-lactone-ether-glucuronide / G3; (Bis-(P-Hydroxyphenyl)-Pyridyl-2-Methane; Bis-(P-Hydroxy-Phenyl)-Pyridyl-2-Methane Glucuronide; BILR 355; BILR M10; BILR M12.

Boundary reactions, extracellular space, both ways: BILR M14; BILR M15; BILR M16; BILR M7; Bosentan; Bosentan Glucuronide; Biotin; Butyrate; butanesulfonate; benzoate; Benzoic Acid Glucuronide; Benzamide; calcium(2+); S-carboxy ibuprofen; S-carboxy ibuprofen glucuronide; Cob(I)alamin; Cob(II)alamin; Carbamazepine; Carbamazepine Glucuronide; Cadmium; CD6168; CD6168 Glucuronide; L-cysteinylglycine; Chloramphenicol; Chloramphenicol 3-Glucuronide; Choline; Cholate; Citrate; Chloride; Celecoxib; Carboxycelecoxib; Carboxycelecoxib Glucuronide; Celecoxib Glucuronide; Clopidogrel Carboxylic Acid; Clopidogrel Acyl-Beta-D-Glucuronide; Carbon dioxide; Co2+; L-Carnitine; cerivastatin-M1; cerivastatin-M23; cytosine; crotonobetaine; Cu2+; cerivastatin-M1-glucuronide; cerivastatin-M23-glucuronide; Cyanate; Cytidine; Clonazepam; Deaminated Amiodarone (M5); Deaminated Amiodarone Glucuronide (M14); 2-deoxyadenosine; Diclofenac; Diclofenac Acyl Glucuronide; deoxycholic acid; Deoxycytidine; Di-N-Desethylamiodarone (DDEA); Di-N-Desethylamiodarone Glucuronide Conjugate (DDEA_Glc); Desmethylastemizole; Desmethylastemozole Glucuronide; Gemcitabine; 2,2-Difluorodeoxyuridine; glycochenodeoxycholate; Deoxyguanosine; 5,6-Dihydro-5-fluorouracil; 2,3-dihydroxicinnamic acid; 3-(2,3-Dihydroxyphenyl)propanoate; Digoxin; Digoxin 16-Glucuronide; Deoxyinosine; Deleobuvir; Deleobuvir Glucuronide; Dimethylamine; Dimethyl sulfide; Dimethyl sulfoxide; 5-O-Desmethyl Donepezil; 6-O-Desmethyldonepezil; Donepezil Metabolite M11; Donepezil Metabolite M12; Donepezil Metabolite M13; Donepezil Metabolite M14; Donepezil Metabolite M9; Etravarine Dihydroxylated (M4, M5, M6); Etravarine Dihydroxylated Glucuronide; Dihydroxyvoriconazole; Dihydroxyvoriconazole Glucuronide; Dopamine; 2-deoxy-D-ribose; Deoxyuridine; Dextrorphan; Dextrorphan O-Glucuronide; Efavirenz; Efavirenz Glucuronide; Eltrombopag; Eltrombopag Glucuronide (M2); Eltrombopag M3 (Glucuronide Conjugate); Eltrombopag M4 (Glucuronide Conjugate); Estradiol c; 17beta-estradiol 3-glucosiduronic acid; Estriol c; 16-Glucuronide-estriol; Estrone cytosol; estrone 3-glucosiduronic acid; Ethanolamine; ethanesulfonate; Ethanol; Ezetimibe; Ezetimibe Glucuronide; formaldehyde; 5-Fluorocytosine; Fe2+; Fe3+; Ferrichrome; Folate; Formate; D-Fructose; D-Fructuronate; L-Fucose 1-phosphate; Fumarate; fluvastatin; fluvstatin-glucuronide; des-isopropyl-dihydro-fluvastatin-tetranor; des-isopropyl-dihydro-fluvastatin-tetranor-glucuronide; D-Glucose 6-phosphate; D-Galactose; D-Galactarate; D-Galactonate; galactitol; D-Galacturonate; D-Glucosamine; gamma-butyrobetaine; glycocholate; glucuronide-conjugate of 3-methoxy-acetaminophen; D-glucose; D-gluconate; D-glucarate(2-); D-glucuronate; L-glutamine; Galantamine; Galantamine Glucuronide; L-glutamate; Glycine; Glycyl-L-asparagine; Glycyl-L-aspartate; glycine betaine; Glycerol; Glycerol 3-phosphate; glycolate; Gly-Cys; Glycyl-L-glutamine; Glycyl-L-glutamate.

Boundary reactions, extracellular space, both ways: Glycylleucine; Glycyl-L-methionine; Glycylphenylalanine; Glycylproline; Glycyl-L-tyrosine; Gemfibrozil; Gemfibrozil 1-O-Beta-Glucuronide; Gemfibrozil M1 (4-Ring Hydroxylated Metabolite); Gemfibrozil M2 (Benzyl Alcohol Metabolite); Gemfibrozil M3 (Benzoic Acid Metabolite); M3 Glucuronide; M2 Glucuronide; M1 Glucuronide; Guanosine; glucuronide-thiomethyl-acetaminophen conjugate; proton; Hydrogen; Water; Hexadecanoate (n-C16:0); hexanesulfonate; Hg2+; L-histidine; Hesperetin; Hesperetin 3,7-Diglucuronide; Hesperetin 3-O-Glucuronide (Aglycone Of Hesperidin); Hesperetin 3-O-Sulfate; Hesperetin 3-O-Glucuronide 7-Sulfate; Hesperetin 7-O-Glucuronide (Aglycone Of Hesperidin); Hesperetin 7-O-Sulfate; Hesperetin 7-O-Glucuronide 3-Sulfate; Hypoxanthine; ibuprofen-S; ibuprofen acyl glucuronide; L-Idonate; L-isoleucine; Indomethacin; Indomethacin Glucuronide; indole-3-acetate; Indole; Inosine; Indinavir; Indanyl Glucuronide M1; Isethionic acid; Isoniazid; Isosorbide 5-Mononitrate; Isosorbide 5-Mononitrate 2-Beta-D-Glucuronide; potassium; Ketoprofen (2-(3-Benzoylphenyl)Propionic Acid); Ketoprofen Glucuronide; D-lactate; L-lactate; Lactulose; Lactose; L-leucine; Losartan-E3174/ losartan-M6; Losartan; Losartan-N1-glucuronide; Losartan-M4 (glucuronide derivative); Losartan-N2-glucuronide / Losartan-M7; L-lysine; L-malate; Maltose; Maltohexaose; maltotriose; D-Mannose; D-Mannose 6-phosphate; mannotriose (beta-1,4); Midazolam; Midazolam Glucuronide; Midazolam-Glucuronide; Melibiose; methanol; D-Methionine; L-methionine; L-methionyl-L-alanine; L-methionine-R-sulfoxide; L-Methionine Sulfoxide; magnesium; Misonidazole; Misonidazole Glucuronide; Mn2+; D-Mannitol; 3-(n-Morpholino)Propanesulfonic Acid; Menaquinone 7; Menaquinone 8; Morphine; Morphine 3-Glucuronide; Morphine 6-Glucuronide; methanesulfonate; Metronidazole; Metronidazole Beta-D-Glucuronide; Sodium; Nicotinate; Nicotinamide; Nitrosochloramphenicol; Ammonium; NMN; Nitrite; Nitrate; Nisoldipine (M5); Nisoldipine (M5) Glucuronide; Norverapamil; Norverapamil Glucuronide; Nitrazepam, Benzalin, Neozepam; O2; octadecanoate (n-C18:0); O-Desmethylepigalantamine; O-Desmethylepigalantamine Glucuronide; O-Desmethylgalantamine; O-Desmethylgalantamine Glucuronide; Etravarine Monohydroxylated (M1, M2, M3); Etravarine Monohydroxylated Glucuronide (M7); P-Hydroxyphenobarbital; Phenobarbital O-Glucuronide; Ornithine; oxalate(2-); phenylacetate; Lead; p-Cresol; L-phenylalanine; Protoheme; p-hydroxyphenylpropionic acid; 3-(3-Hydroxyphenyl)Propionate Glucuronide; Phenacetin Glucuronide; hydrogenphosphate; Pimelate; (R)-Pantothenate; Propionate; Diphosphate; Phenylpropanoate; L-proline; Probenecid; Probenecid Acyl Beta-D-Glucuronide; Prontosil; Prontosil Glucuronide; Propranolol; Propranolol Glucuronide; Paroxetine Mi; Paroxetine Mii; Paroxetine Mii Glucuronide; Paroxetine Mi Glucuronide; Putrescine; pitavastatin; pitavastatin-glucuronide; pravastatin; pravastatin glucuronide; Pyridoxamine; Pyridoxal; Pyridoxine; R406.

Boundary reactions, extracellular space, both ways: Lactam N-Glucuronide Of R406; R529; Glucuronide R529; R788 (Fostamatinib); Regorafenib; regorafenib-N-ß-glucuronide; Repaglinide; Repaglinide Acyl-Beta-D-Glucuronide; D-ribose; Riboflavin; L-Rhamnose; SKF 104557 (N-Despropyl Ropinirole); SKF 104557 Carbamyl Glucuronide; SKF 96990; SKF 96990 Glucuronide; Hydroxy Ropinirole; SKF 89124 Glucuronide; rosuvastatin; rosuvastatin-glucuronide; Salicin; Sb-611855 (Intermediate Of M3); Sb_Y (Intermediate Of M4); D-glucitol; SCH 488128; SCH 57871; SCH 57871 Glucuronide; selenate; selenite; D-serine; L-serine; Nw 1689 (N-Dealkylated Safinamide); Nw 1689 Acyl Glucuronide; Sulfathiazole; Sulfathiazole Glucuronide; Siroheme; simvastatin-acyl-glucuronide; 2-Sulfamoylacetylphenol; 2-Sulfamoylacetylphenol Glucuronide; simvastatin dihydroxy acid form; SN-38; SN38 glucuronide; sulfate; Spermidine; Sulfinpyrazone; Sulfinpyrazone Glucuronide; Sulfinpyrazone Sulfone; Sulfinpyrazone Sulfone Glucuronide; Sitagliptin; Sitagliptin M3 (Ether Glucuronide Conjugate Of A Hydroxylated Derivative); Sitagliptin M4 (N-Carbomyl Glucuronide Conjugate); Stachyose; Succinate; Sucrose; sulfoacetate; D-Tagaturonate; N-(2-Methyl-3-Chlorophenyl)-Anthranilic Acid; Taurine; taurocholate; taurochenodeoxycholate; Taurodeoxycholic acid; Troglitazone; Troglitazone Glucuronide; 5,6,7,8-Tetrahydrofolate; Thiamin; L-threonine; thiomethyl-sulphoxide-conjugate-acetaminophen; Thymidine; Tolfenamic Acid; Tolfenamic Acid 1A; Tolfenamic Acid 1B; Tolfenamic Acid 1X; Tolfenamic Acid 2; Tolfenamic Acid 2A; Tolfenamic Acid 3; Tolfenamic Acid 4; N-(2-Hydroxymethyl-3-Chlorophenyl)-Anthranilic Acid; N-(2-Hydroxymethyl-3-Chloro-4-Hydroxyphenyl)-Anthranilic Acid; N-(2-Formyl-3-Chlorophenyl) Anthranilic Acid; N-(2-Methyl-3- Chloro-4-Hydroxyphenyl)-Anthranilic Acid; Tolfenamic Acid M4A; N-(2-Methyl-3-Chloro-5-Hydroxyphenyl)-Anthranilic Acid; Tolfenamic Acid M5A; Tolfenamic Acid M5B; N-(2-Carboxy-3-Chlorophenyl)-Anthranilic Acid; N-(2-Methyl-3-Chloro-4-Metoxyphenyl)-Anthranilic Acid; Telmisartan; Telmisartan Glucuronide; trimethylamine; thiomethyl-conjugate-acetaminophen; Trimethylamine N-oxide; Tolcapone; Tolcapone N-Acetyl Amino Metabolite; Tolcapone N-Acetyl Amino Glucuronide; Tolcapone Amine Derivative; Tolcapone Amine Glucuronide; Tolcapone 3-Beta-D-Glucuronide; Tempol 1-O-Glucuronide And 4-O-Glucoside; Tempol 4-O-Glucoside; Tempol 4-O-Glucuronide; Tempol Hydroxylamine; Trehalose; L-tryptophan; thiomethyl-sulphoxide-acetaminophen-glucuronide; thiosulfate(2-); tetradecanoate (n-C14:0); L-tyrosine; uracil; Uridine; L-valine; Xanthine; aldehydo-D-xylose; Zinc.